Path2Models BMID000000140875: Ubiquinone and other terpenoid-quinone biosynthesis
Organism: Aeromonas salmonicida (strain A449)
29 reactions and 21 genes.
The model assigns no subsystems; reactions are grouped by the KEGG pathway of their KEGG reaction, so a group may be only a fragment of its pathway. Arrows are two-way because the pipeline did not curate directions.

reaction | equation | compartment | EC | gene rule | PMID
4-(2-carboxyphenyl)-4-oxobutanoyl-CoA dehydratase (cyclizing) | H2O + 1,4-dihydroxy-2-naphthoyl-CoA(4-) <=> H(+) + 4-(2'-carboxyphenyl)-4-oxobutyryl-CoA | intracellular | 4.1.3.36 | ASA_3735 | -
O-Succinylbenzoate:CoA ligase (AMP-forming) | diphosphate(3-) + AMP + 4-(2'-carboxyphenyl)-4-oxobutyryl-CoA <=> CoA + 2-succinatobenzoate + ATP | intracellular | 6.2.1.26 | ASA_3733 | -
(1R,6R)-6-hydroxy-2-succinylcyclohexa-2,4-diene-1-carboxylate hydrolyase (2-succinylbenzoate-forming) | 2-succinatobenzoate + H2O <=> (1R,6R)-2-(3-carboxylatopropanoyl)-6-hydroxycyclohexa-2,4-diene-1-carboxylate | intracellular | 4.2.1.113 | ASA_3734 | -
2-succinyl-6-hydroxy-2,4-cyclohexadiene-1-carboxylate synthase | (1R,6R)-2-(3-carboxylatopropanoyl)-6-hydroxycyclohexa-2,4-diene-1-carboxylate + pyruvate <=> 2-succinyl-5-enolpyruvyl-6-hydroxy-3-cyclohexene-1-carboxylate | intracellular | 4.2.99.20 | ASA_3736 | -
2-succinyl-5-enolpyruvyl-6-hydroxy-3-cyclohexene-1-carboxylate synthase | H(+) + 2-oxoglutarate + isochorismate(2-) <=> CO(2) + 2-succinyl-5-enolpyruvyl-6-hydroxy-3-cyclohexene-1-carboxylate | intracellular | 2.2.1.9 | ASA_3737 | -
4-hydroxy-3-polyprenylbenzoate carboxy-lyase | H(+) + 4-Hydroxy-3-polyprenylbenzoate <=> CO(2) + 2-Polyprenylphenol | intracellular | 4.1.1.- | ASA_0772 or ASA_4291 | -
2-polyprenylphenol,NADPH:oxygen oxidoreductase (6-hydroxylating) | H2O + NADP(+) + 2-Polyprenyl-6-hydroxyphenol <=> H(+) + dioxygen + 2-Polyprenylphenol + NADPH | intracellular | - | ASA_4307 | -
R04987 | 3-(all-trans-octaprenyl)benzene-1,2-diol + H2O + NADP(+) <=> H(+) + 2-octaprenylphenol + dioxygen + NADPH | intracellular | 1.14.13.- | ASA_4307 | -
3-octaprenyl-4-hydroxybenzoate carboxy-lyase | H(+) + 4-hydroxy-3-octaprenylbenzoate <=> CO(2) + 2-octaprenylphenol | intracellular | 4.1.1.- | ASA_0772 or ASA_4291 | -
4-Hydroxyphenylpyruvate:oxygen oxidoreductase (hydroxylating,decarboxylating) | CO(2) + homogentisate <=> 3-(4-hydroxyphenyl)pyruvate + dioxygen | intracellular | 1.13.11.27 | ASA_2519 | -
L-tyrosine:2-oxoglutarate aminotransferase | 2-oxoglutarate + L-tyrosine zwitterion <=> 3-(4-hydroxyphenyl)pyruvate + L-glutamate | intracellular | 2.6.1.1, 2.6.1.5, 2.6.1.57, 2.6.1.9 | ASA_1546 or ASA_2103 or ASA_0624 | -
R08773 | H2O + 2-Polyprenyl-6-methoxy-1,4-benzoquinone <=> dioxygen + 2-Polyprenyl-6-methoxyphenol | intracellular | 1.14.13.- | ASA_2635 | -
S-adenosyl-L-methionine:3-polyprenylcatechol 1-O-methyltransferase | H(+) + S-adenosyl-L-homocysteine + 2-Polyprenyl-6-methoxyphenol <=> S-adenosyl-L-methionine + 2-Polyprenyl-6-hydroxyphenol | intracellular | 2.1.1.222 | ASA_1948 | -
S-adenosyl-L-methionine:3-(all-trans-octaprenyl)benzene-1,2-diol 2-O-methyltransferase | H(+) + 2-methoxy-6-(all-trans-octaprenyl)phenol + S-adenosyl-L-homocysteine <=> S-adenosyl-L-methionine + 3-(all-trans-octaprenyl)benzene-1,2-diol | intracellular | 2.1.1.222, 2.1.1.64 | ASA_1948 | -
R08781 | S-adenosyl-L-homocysteine + Ubiquinone <=> S-adenosyl-L-methionine + 2-Polyprenyl-3-methyl-5-hydroxy-6-methoxy-1,4-benzoquinone | intracellular | 2.1.1.114, 2.1.1.64 | ASA_1948 | -
R08775 | H2O + NADP(+) + 2-Polyprenyl-3-methyl-5-hydroxy-6-methoxy-1,4-benzoquinone <=> H(+) + dioxygen + NADPH + 2-Polyprenyl-3-methyl-6-methoxy-1,4-benzoquinone | intracellular | 1.14.13.- | ASA_1075 | -
R08774 | S-adenosyl-L-homocysteine + 2-Polyprenyl-3-methyl-6-methoxy-1,4-benzoquinone <=> S-adenosyl-L-methionine + 2-Polyprenyl-6-methoxy-1,4-benzoquinone | intracellular | 2.1.1.201 | ASA_4309 | -
R05614 | H(+) + S-adenosyl-L-homocysteine + Ubiquinone-8 <=> S-adenosyl-L-methionine + 5-hydroxy-6-methoxy-3-methyl-2-octaprenyl-1,4-benzoquinone | intracellular | 2.1.1.64 | ASA_1948 | -
2-Octaprenyl-3-methyl-6-methoxy-1,4-benzoquinone ,NADPH2:oxygen oxidoreductase | H2O + NADP(+) + 5-hydroxy-6-methoxy-3-methyl-2-octaprenyl-1,4-benzoquinone <=> H(+) + dioxygen + NADPH + 2-Octaprenyl-3-methyl-6-methoxy-1,4-benzoquinone | intracellular | 1.14.13.- | ASA_1075 | -
methyltransferase | H(+) + S-adenosyl-L-homocysteine + 2-Octaprenyl-3-methyl-6-methoxy-1,4-benzoquinone <=> S-adenosyl-L-methionine + 6-methoxy-2-octaprenyl-1,4-benzoquinone | intracellular | 2.1.1.163, 2.1.1.201 | ASA_4309 | -
R04989 | 2-methoxy-6-(all-trans-octaprenyl)phenol + dioxygen + NADPH <=> 6-methoxy-2-octaprenyl-1,4-benzoquinone + H2O + NADP(+) | intracellular | 1.14.13.- | ASA_2635 | -
R06859 | H(+) + Phylloquinone + S-adenosyl-L-homocysteine <=> S-adenosyl-L-methionine + demethylphylloquinone | intracellular | 2.1.1.163 | ASA_4309 | -
R06858 | 1,4-dihydroxy-2-naphthoate + Phytyl diphosphate <=> diphosphate(3-) + CO(2) + demethylphylloquinone | intracellular | 2.5.1.- | ASA_3739 | -
all-trans-polyprenyl diphosphate:1,4-dihydroxy-2-naphthoate polyprenyltransferase | 1,4-dihydroxy-2-naphthoate + all-trans-Octaprenyl diphosphate <=> diphosphate(3-) + CO(2) + 2-Demethylmenaquinone | intracellular | 2.5.1.74 | ASA_3739 | -
S-adenosyl-L-methione:demethylmenaquinone methyltransferase | H(+) + S-adenosyl-L-homocysteine + Menaquinone <=> S-adenosyl-L-methionine + 2-Demethylmenaquinone | intracellular | 2.1.1.163 | ASA_4309 | -
Polyisopentenylpyrolinate:4-hydroxybenzoate nonaprenyltransferase | H(+) + diphosphate(3-) + 4-Hydroxy-3-polyprenylbenzoate <=> 4-hydroxybenzoate + all-trans-Polyprenyl diphosphate | intracellular | 2.5.1.-, 2.5.1.39 | ASA_4208 | -
chorismate pyruvate-lyase (4-hydroxybenzoate-forming) | 4-hydroxybenzoate + pyruvate <=> chorismate(2-) | intracellular | 4.1.3.40 | ASA_4209 | -
chorismate hydroxymutase | chorismate(2-) <=> isochorismate(2-) | intracellular | 5.4.4.2, 5.4.99.6 | ASA_1838 or ASA_3738 | -
all-trans-octaprenyl-diphosphate:4-hydroxybenzoate 3-octaprenyltransferase | 4-hydroxybenzoate + all-trans-Octaprenyl diphosphate <=> diphosphate(3-) + 4-hydroxy-3-octaprenylbenzoate | intracellular | 2.5.1.-, 2.5.1.39 | ASA_4208 | -

Genes: ASA_3736, ASA_3735, ASA_3733, ASA_3734, ASA_3737, ASA_1948, ASA_4307, ASA_0772, ASA_4291, ASA_4209, ASA_1838, ASA_3738, ASA_2519, ASA_4208, ASA_4309, ASA_3739, ASA_2635, ASA_1075, ASA_1546, ASA_2103, ASA_0624